One subsystem of PS_utrecht_gapfilled_RCH2-Succinate (NJPBioInfoProjects/bf768_final_project_psimiae_database), a genome-scale metabolic model of an organism or community that the file does not name: 6 reactions.
The model file names no subsystems; reactions are grouped by the subsystem or pathway that their identifiers have in BiGG, VMH, KEGG or MetaCyc, so a group may be only a fragment of its pathway.

reaction | equation | compartment | EC | gene rule | PMID
L-Aspartate ammonia-lyase | Fumarate + NH3 -> L-Aspartate | cytosol | 3.5.1.38, 4.3.1.1 | - | -
L-aspartate:L-glutamine amido-ligase (AMP-forming) | L-Glutamine + L-Aspartate + ATP + H2O -> L-Asparagine + 2 H+ + AMP + PPi + L-Glutamate | cytosol | 6.3.5.4 | - | -
(S)-1-pyrroline-5-carboxylate:NAD+ oxidoreductase | L-Glutamate + NADH + H+ -> 2 H2O + NAD + 1-Pyrroline-5-carboxylate | cytosol | 1.5.1.12 | - | -
L-Glutamate:NAD+ oxidoreductase (deaminating) | H+ + 2-Oxoglutarate + NADH + NH3 -> L-Glutamate + NAD + H2O | cytosol | 1.4.1.2, 1.4.1.3, 1.4.1.4 | - | -
L-Alanine:NAD+ oxidoreductase (deaminating) | H+ + NH3 + NADH + Pyruvate -> L-Alanine + NAD + H2O | cytosol | 1.4.1.1 | - | -
L-glutamate:NAD+ oxidoreductase (transaminating) | H+ + NADH + 2-Oxoglutarate + L-Glutamine -> NAD + 2 L-Glutamate | cytosol | 1.4.1.14 | - | -

Subsystem: Alanine, aspartate and glutamate metabolism